# Nucleotide metabolism - Saccharomonospora xinjiangensis
KEGG pathway sacc01232
Organism: Saccharomonospora xinjiangensis (Prokaryotes > Bacteria > Actinomycetota > Saccharomonospora)
The steps and any description are KEGG's general ones. This genome's genes are matched to them by orthology.
Class: Pathway map

[Deoxyribonucleotide biosynthesis, ADP/GDP/CDP/UDP => dATP/dGTP/dCTP/dUTP (module M00053, complete in this genome)]
Step 1: ADP => dADP. dADP + Thioredoxin disulfide + H2O <=> Thioredoxin + ADP (R02017, EC 1.17.4.1). Catalysed by ribonucleoside-diphosphate reductase alpha chain: nrdA (EYD13_09315), nrdJ (EYD13_15110); ribonucleoside-diphosphate reductase beta chain: nrdB1 (EYD13_09310), nrdB2 (EYD13_18885).
Step 2: dADP <=> dATP. ATP + dADP <=> ADP + dATP (R01137, EC 2.7.4.6). Catalysed by nucleoside-diphosphate kinase: ndk (EYD13_06780).
Step 3: New starting compound: GDP => dGDP. dGDP + Thioredoxin disulfide + H2O <=> GDP + Thioredoxin (R02019, EC 1.17.4.1). Catalysed by ribonucleoside-diphosphate reductase alpha chain: nrdA, nrdJ; ribonucleoside-diphosphate reductase beta chain: nrdB1, nrdB2.
Step 4: dGDP <=> dGTP. ATP + dGDP <=> ADP + dGTP (R01857, EC 2.7.4.6). Catalysed by nucleoside-diphosphate kinase: ndk.
Step 5: New starting compound: CDP => dCDP. dCDP + Thioredoxin disulfide + H2O <=> Thioredoxin + CDP (R02024, EC 1.17.4.1). Catalysed by ribonucleoside-diphosphate reductase alpha chain: nrdA, nrdJ; ribonucleoside-diphosphate reductase beta chain: nrdB1, nrdB2.
Step 6: dCDP <=> dCTP. ATP + dCDP <=> ADP + dCTP (R02326, EC 2.7.4.6). Catalysed by nucleoside-diphosphate kinase: ndk.
Step 7: New starting compound: UDP <=> dUDP. dUDP + Thioredoxin disulfide + H2O <=> Thioredoxin + UDP (R02018, EC 1.17.4.1). Catalysed by ribonucleoside-diphosphate reductase alpha chain: nrdA, nrdJ; ribonucleoside-diphosphate reductase beta chain: nrdB1, nrdB2.
Step 8: dUDP <=> dUTP. ATP + dUDP <=> ADP + dUTP (R02331, EC 2.7.4.6). Catalysed by nucleoside-diphosphate kinase: ndk.

[Pyrimidine deoxyribonucleotide biosynthesis, UDP => dTTP (module M00938, complete in this genome)]
Step 1: UDP <=> dUDP. Reaction R02018 (nrdA, nrdJ, nrdB1, nrdB2), as in step 7 of module M00053.
Step 2: dUDP <=> dUTP. Reaction R02331 (ndk), as in step 8 of module M00053.
Step 3: dUTP => dUMP. dUTP + H2O <=> dUMP + Diphosphate (R02100, EC 3.6.1.23). Catalysed by dUTP diphosphatase: dut (EYD13_13555).
Step 4: dUMP => dTMP. 5,10-Methylenetetrahydrofolate + dUMP + NADPH + H+ <=> Tetrahydrofolate + dTMP + NADP+ (R06613, EC 2.1.1.148). Catalysed by thymidylate synthase (FAD): thyX (EYD13_14075).
Step 5: dTMP => dTDP. ATP + dTMP <=> ADP + dTDP (R02094, EC 2.7.4.9). Catalysed by dTMP kinase: tmk1 (EYD13_17180), tmk2 (EYD13_19855).
Step 6: dTDP <=> dTTP. ATP + dTDP <=> ADP + dTTP (R02093, EC 2.7.4.6). Catalysed by nucleoside-diphosphate kinase: ndk.

[Guanine ribonucleotide biosynthesis, IMP => GDP,GTP (module M00050, complete in this genome)]
Step 1: IMP => Xanthosine 5'-phosphate. IMP + NAD+ + H2O <=> Xanthosine 5'-phosphate + NADH + H+ (R01130, EC 1.1.1.205). Catalysed by IMP dehydrogenase: guaB1 (EYD13_02640), EYD13_02645.
Step 2: Xanthosine 5'-phosphate => GMP. ATP + Xanthosine 5'-phosphate + Ammonia <=> AMP + Diphosphate + GMP (R01230, EC 6.3.5.2). Catalysed by GMP synthase (glutamine-hydrolysing): guaA1 (EYD13_02660). Alternatively: ATP + Xanthosine 5'-phosphate + L-Glutamine + H2O <=> AMP + Diphosphate + GMP + L-Glutamate (R01231, EC 6.3.5.2). Catalysed by GMP synthase (glutamine-hydrolysing): guaA1.
Step 3: GMP <=> GDP. ATP + GMP <=> ADP + GDP (R00332, EC 2.7.4.8). Catalysed by guanylate kinase: gmk (EYD13_08860).
Step 4: GDP <=> GTP. ATP + GDP <=> ADP + GTP (R00330, EC 2.7.4.6). Catalysed by nucleoside-diphosphate kinase: ndk.

[Pyrimidine ribonucleotide biosynthesis, UMP => UDP/UTP,CDP/CTP (module M00052, complete in this genome)]
Step 1: UMP <=> UDP. ATP + UMP <=> ADP + UDP (R00158, EC 2.7.4.22). Catalysed by uridylate kinase: pyrH (EYD13_05395).
Step 2: UDP <=> UTP. ATP + UDP <=> ADP + UTP (R00156, EC 2.7.4.6). Catalysed by nucleoside-diphosphate kinase: ndk.
Step 3: UTP => CTP. ATP + UTP + Ammonia <=> ADP + Orthophosphate + CTP (R00571, EC 6.3.4.2). Catalysed by CTP synthase: pyrG (EYD13_14150). Alternatively: ATP + UTP + L-Glutamine + H2O <=> ADP + Orthophosphate + CTP + L-Glutamate (R00573, EC 6.3.4.2). Catalysed by CTP synthase: pyrG.
Step 4: CTP <=> CDP. ATP + CDP <=> ADP + CTP (R00570, EC 2.7.4.6). Catalysed by nucleoside-diphosphate kinase: ndk.

[Adenine ribonucleotide biosynthesis, IMP => ADP,ATP (module M00049, complete in this genome)]
Step 1: IMP => N6-(1,2-Dicarboxyethyl)-AMP. GTP + IMP + L-Aspartate <=> GDP + Orthophosphate + N6-(1,2-Dicarboxyethyl)-AMP (R01135, EC 6.3.4.4). Catalysed by adenylosuccinate synthase: purA (EYD13_21235).
Step 2: N6-(1,2-Dicarboxyethyl)-AMP => AMP. N6-(1,2-Dicarboxyethyl)-AMP <=> Fumarate + AMP (R01083, EC 4.3.2.2). Catalysed by adenylosuccinate lyase: purB (EYD13_21160).
Step 3: AMP <=> ADP. ATP + AMP <=> 2 ADP (R00127, EC 2.7.4.3). Catalysed by adenylate kinase: adk (EYD13_02380).
Step 4: ADP <=> ATP. ATP + NDP <=> ADP + Nucleoside triphosphate (R00331, EC 2.7.4.6). Catalysed by nucleoside-diphosphate kinase: ndk.

[Adenine ribonucleotide degradation, AMP => Urate (module M00958, partly present)]
Step 1: AMP => IMP. Reaction R00181. No gene is listed for this step.
Step 2: IMP => Inosine. IMP + H2O <=> Inosine + Orthophosphate (R01126, EC 3.1.3.5). Catalysed by 5'-nucleotidase: nagD (EYD13_18930); 5'-nucleotidase / UDP-sugar diphosphatase: yfkN (EYD13_17675).
Step 3: From the substrate of step 1: AMP => Adenosine. AMP + H2O <=> Adenosine + Orthophosphate (R00183, EC 3.1.3.5). Catalysed by 5'-nucleotidase: nagD; 5'-nucleotidase / UDP-sugar diphosphatase: yfkN.
Step 4: Adenosine => Inosine. Adenosine + H2O <=> Inosine + Ammonia (R01560, EC 3.5.4.4). Catalysed by adenosine deaminase: EYD13_03065; purine-nucleoside/S-methyl-5'-thioadenosine phosphorylase / adenosine deaminase: yfiH (EYD13_14995).
Step 5: Inosine <=> Hypoxanthine. Inosine + Orthophosphate <=> Hypoxanthine + alpha-D-Ribose 1-phosphate (R01863, EC 2.4.2.1). Catalysed by purine-nucleoside phosphorylase: punA (EYD13_03150); purine-nucleoside/S-methyl-5'-thioadenosine phosphorylase / adenosine deaminase: yfiH.
Step 6: Hypoxanthine => Xanthine. Reaction R01768 or R01769. No gene is listed for this step.
Step 7: Xanthine => Urate. Reaction R02103 or R02107. No gene is listed for this step.

[Guanine ribonucleotide degradation, GMP => Urate (module M00959, partly present)]
Step 1: GMP => Guanosine. GMP + H2O <=> Guanosine + Orthophosphate (R01227, EC 3.1.3.5). Catalysed by 5'-nucleotidase: nagD; 5'-nucleotidase / UDP-sugar diphosphatase: yfkN.
Step 2: Guanosine <=> Guanine. Guanosine + Orthophosphate <=> Guanine + alpha-D-Ribose 1-phosphate (R02147, EC 2.4.2.1). Catalysed by purine-nucleoside phosphorylase: punA; purine-nucleoside/S-methyl-5'-thioadenosine phosphorylase / adenosine deaminase: yfiH.
Step 3: Guanine => Xanthine. Reaction R01676. No gene is listed for this step.
Step 4: Xanthine => Urate. Reaction R02103 or R02107. No gene is listed for this step.

[Further reactions]
- Adenine <=> AMP. AMP + Diphosphate <=> Adenine + 5-Phospho-alpha-D-ribose 1-diphosphate (R00190, EC 2.4.2.7). Catalysed by adenine phosphoribosyltransferase: apt (EYD13_08615).
- Hypoxanthine => IMP. IMP + Diphosphate <=> Hypoxanthine + 5-Phospho-alpha-D-ribose 1-diphosphate (R01132, EC 2.4.2.8). Catalysed by hypoxanthine phosphoribosyltransferase: hpt (EYD13_19805).
- GMP => IMP. IMP + Ammonia + NADP+ <=> GMP + NADPH + H+ (R01134, EC 1.7.1.7). Catalysed by GMP reductase: guaB2 (EYD13_17510).
- dGTP => Deoxyguanosine. dGTP + H2O <=> Deoxyguanosine + Triphosphate (R01856, EC 3.1.5.1). Catalysed by dGTPase: dgt1 (EYD13_07445), dgt2 (EYD13_09235).
- dGMP => Deoxyguanosine. dGMP + H2O <=> Deoxyguanosine + Orthophosphate (R01968, EC 3.1.3.5). Catalysed by 5'-nucleotidase: nagD; 5'-nucleotidase / UDP-sugar diphosphatase: yfkN.
- Deoxyguanosine <=> Guanine. Deoxyguanosine + Orthophosphate <=> Guanine + 2-Deoxy-D-ribose 1-phosphate (R01969, EC 2.4.2.1). Catalysed by purine-nucleoside phosphorylase: punA.
- Guanine => GMP. GMP + Diphosphate <=> Guanine + 5-Phospho-alpha-D-ribose 1-diphosphate (R01229, EC 2.4.2.8). Catalysed by hypoxanthine phosphoribosyltransferase: hpt.
- dGMP <=> dGDP. ATP + dGMP <=> ADP + dGDP (R02090, EC 2.7.4.8). Catalysed by guanylate kinase: gmk.
- Uracil => UMP. UMP + Diphosphate <=> Uracil + 5-Phospho-alpha-D-ribose 1-diphosphate (R00966, EC 2.4.2.9). Catalysed by uracil phosphoribosyltransferase: upp (EYD13_03115); pyrimidine operon attenuation protein / uracil phosphoribosyltransferase: pyrR (EYD13_08820).
- UMP => Uridine. UMP + H2O <=> Uridine + Orthophosphate (R00963, EC 3.1.3.5). Catalysed by 5'-nucleotidase: nagD; 5'-nucleotidase / UDP-sugar diphosphatase: yfkN.
- CMP => Cytidine. CMP + H2O <=> Cytidine + Orthophosphate (R00511, EC 3.1.3.5). Catalysed by 5'-nucleotidase: nagD; 5'-nucleotidase / UDP-sugar diphosphatase: yfkN.
- CMP <=> CDP. ATP + CMP <=> ADP + CDP (R00512, EC 2.7.4.25). Catalysed by CMP/dCMP kinase: cmk (EYD13_08430).
- Cytidine => Uridine. Cytidine + H2O <=> Uridine + Ammonia (R01878, EC 3.5.4.5). Catalysed by cytidine deaminase: cdd1 (EYD13_03050), cdd2 (EYD13_20840).
- dUMP => dUDP. ATP + dUMP <=> ADP + dUDP (R02098, EC 2.7.4.9). Catalysed by dTMP kinase: tmk1, tmk2.
- dUMP => Deoxyuridine. dUMP + H2O <=> Deoxyuridine + Orthophosphate (R02102, EC 3.1.3.5). Catalysed by 5'-nucleotidase: nagD; 5'-nucleotidase / UDP-sugar diphosphatase: yfkN.
- Deoxyuridine => dUMP. ATP + Deoxyuridine <=> ADP + dUMP (R02099, EC 2.7.1.21). Catalysed by thymidine kinase: EYD13_11850.
- dCMP => Deoxycytidine. dCMP + H2O <=> Deoxycytidine + Orthophosphate (R01664, EC 3.1.3.5). Catalysed by 5'-nucleotidase: nagD; 5'-nucleotidase / UDP-sugar diphosphatase: yfkN.
- dCMP <=> dCDP. ATP + dCMP <=> ADP + dCDP (R01665, EC 2.7.4.25). Catalysed by CMP/dCMP kinase: cmk.
- Deoxycytidine => Deoxyuridine. Deoxycytidine + H2O <=> Deoxyuridine + Ammonia (R02485, EC 3.5.4.5). Catalysed by cytidine deaminase: cdd1, cdd2.
- dCTP => dUTP. dCTP + H2O <=> dUTP + Ammonia (R02325, EC 3.5.4.13). Catalysed by dCTP deaminase: dcd (EYD13_21465).
- dTMP => Thymidine. dTMP + H2O <=> Thymidine + Orthophosphate (R01569, EC 3.1.3.5). Catalysed by 5'-nucleotidase: nagD; 5'-nucleotidase / UDP-sugar diphosphatase: yfkN.
- Thymidine => dTMP. ATP + Thymidine <=> ADP + dTMP (R01567, EC 2.7.1.21). Catalysed by thymidine kinase: EYD13_11850.
- Thymidine <=> Thymine. Thymidine + Orthophosphate <=> Thymine + 2-Deoxy-D-ribose 1-phosphate (R01570, EC 2.4.2.4). Catalysed by thymidine phosphorylase: pdp (EYD13_03055).
- dTTP => dTMP. dTTP + H2O <=> dTMP + Diphosphate (R11323, EC 3.6.1.-). Catalysed by nucleoside triphosphate pyrophosphatase: yceF (EYD13_03290).
- Adenosine <=> AMP. ATP + Adenosine <=> ADP + AMP (R00185, EC 2.7.1.20). Catalysed by adenosine kinase: adoK1 (EYD13_05790), adoK2 (EYD13_14830).
- Adenosine <=> Adenine. Adenosine + Orthophosphate <=> Adenine + alpha-D-Ribose 1-phosphate (R01561, EC 2.4.2.1). Catalysed by purine-nucleoside phosphorylase: punA; purine-nucleoside/S-methyl-5'-thioadenosine phosphorylase / adenosine deaminase: yfiH.
- Xanthine => Xanthosine 5'-phosphate. Xanthosine 5'-phosphate + Diphosphate <=> Xanthine + 5-Phospho-alpha-D-ribose 1-diphosphate (R02142, EC 2.4.2.8). Catalysed by hypoxanthine phosphoribosyltransferase: hpt.
- Xanthosine 5'-phosphate => Xanthosine. Xanthosine 5'-phosphate + H2O <=> Xanthosine + Orthophosphate (R02719, EC 3.1.3.5). Catalysed by 5'-nucleotidase: nagD; 5'-nucleotidase / UDP-sugar diphosphatase: yfkN.
- Xanthosine <=> Xanthine. Xanthosine + Orthophosphate <=> Xanthine + alpha-D-Ribose 1-phosphate (R02297, EC 2.4.2.1). Catalysed by purine-nucleoside phosphorylase: punA.
- UTP => UMP. UTP + H2O <=> UMP + Diphosphate (R00662, EC 3.6.1.-). Catalysed by nucleoside triphosphate pyrophosphatase: yceF.
- CTP => CMP. CTP + H2O <=> CMP + Diphosphate (R00515, EC 3.6.1.-). Catalysed by nucleoside triphosphate pyrophosphatase: yceF.
- XTP => Xanthosine 5'-phosphate. XTP + H2O <=> Xanthosine 5'-phosphate + Diphosphate (R02720, EC 3.6.1.66). Catalysed by XTP/dITP diphosphohydrolase: EYD13_16100.
- dIDP <=> dITP. ATP + dIDP <=> ADP + dITP (R03530, EC 2.7.4.6). Catalysed by nucleoside-diphosphate kinase: ndk.
- dITP => 2'-Deoxyinosine 5'-phosphate. dITP + H2O <=> 2'-Deoxyinosine 5'-phosphate + Diphosphate (R03531, EC 3.6.1.66). Catalysed by XTP/dITP diphosphohydrolase: EYD13_16100.
- 2'-Deoxyinosine 5'-phosphate => Deoxyinosine. 2'-Deoxyinosine 5'-phosphate + H2O <=> Deoxyinosine + Orthophosphate (R12958, EC 3.1.3.5). Catalysed by 5'-nucleotidase: nagD; 5'-nucleotidase / UDP-sugar diphosphatase: yfkN.
- Deoxyinosine <=> Hypoxanthine. Deoxyinosine + Orthophosphate <=> Hypoxanthine + 2-Deoxy-D-ribose 1-phosphate (R02748, EC 2.4.2.1). Catalysed by purine-nucleoside phosphorylase: punA.
- IDP <=> ITP. ATP + IDP <=> ADP + ITP (R00722, EC 2.7.4.6). Catalysed by nucleoside-diphosphate kinase: ndk.
- dAMP <=> dADP. ATP + dAMP <=> ADP + dADP (R01547, EC 2.7.4.3). Catalysed by adenylate kinase: adk.
- dAMP => Deoxyadenosine. dAMP + H2O <=> Deoxyadenosine + Orthophosphate (R02088, EC 3.1.3.5). Catalysed by 5'-nucleotidase: nagD; 5'-nucleotidase / UDP-sugar diphosphatase: yfkN.
- Deoxyadenosine => Deoxyinosine. Deoxyadenosine + H2O <=> Deoxyinosine + Ammonia (R02556, EC 3.5.4.4). Catalysed by adenosine deaminase: EYD13_03065.
- Deoxyadenosine <=> Adenine. Deoxyadenosine + Orthophosphate <=> Adenine + 2-Deoxy-D-ribose 1-phosphate (R02557, EC 2.4.2.1). Catalysed by purine-nucleoside phosphorylase: punA.

[Modules complete in this genome]
- Adenine ribonucleotide biosynthesis, IMP => ADP,ATP (M00049)
- Guanine ribonucleotide biosynthesis, IMP => GDP,GTP (M00050)
- Pyrimidine ribonucleotide biosynthesis, UMP => UDP/UTP,CDP/CTP (M00052)
- Deoxyribonucleotide biosynthesis, ADP/GDP/CDP/UDP => dATP/dGTP/dCTP/dUTP (M00053)
- Pyrimidine deoxyribonucleotide biosynthesis, UDP => dTTP (M00938)
